M_xanthus_model_V5_3 (BondonMickael/M_xanthus-E_coli-Predation): Tryptophan metabolism
Organism: an organism or community that the file does not name
6 reactions and 5 genes.
The model file names no subsystems; reactions are grouped by the subsystem or pathway that their identifiers have in BiGG, VMH, KEGG or MetaCyc, so a group may be only a fragment of its pathway.

1. L-Kynurenine,NADPH:oxygen oxidoreductase (3-hydroxylating) (rxn01438_c), EC 1.14.13.9
   H+ + L-Kynurenine + NADPH + O2 => H2O + 3-Hydroxy-L-kynurenine + NADP  (cytosol)
   Genes: MXAN_0916

2. 3-Hydroxy-L-kynurenine hydrolase (rxn01930_c), EC 3.7.1.3
   H2O + 3-Hydroxy-L-kynurenine => 3-Hydroxyanthranilate + L-Alanine + H+  (cytosol)
   Genes: MXAN_0917

3. 3-Hydroxyanthranilate:oxygen 3,4-oxidoreductase (decyclizing) (rxn01927_c), EC 1.13.11.6
   3-Hydroxyanthranilate + O2 => 2-Amino-3-carboxymuconate semialdehyde + H+  (cytosol)
   Genes: MXAN_0919

4. rxn02989 (rxn02989_c)
   2-Amino-3-carboxymuconate semialdehyde => H2O + Quinolinate  (cytosol)
   Genes: MXAN_0919

5. L-Kynurenine hydrolase (rxn00728_c), EC 3.7.1.3
   H2O + L-Kynurenine <=> L-Alanine + Anthranilate + H+  (cytosol)
   Genes: MXAN_0917

6. L-tryptophan:oxygen 2,3-oxidoreductase (decyclizing) (rxn00478_c), EC 1.13.11.11, 1.13.11.52
   O2 + L-Tryptophan => N-Formylkynurenine  (cytosol)
   Genes: MXAN_7400 and MXAN_0731

Genes: MXAN_0917, MXAN_0916, MXAN_0919, MXAN_7400, MXAN_0731